Thiamine metabolism in Acinetobacter baumannii AB 1536 8
Subsystem of AGORA2 Acinetobacter baumannii AB 1536 8, a genome-scale metabolic model of Acinetobacter baumannii AB 1536 8, version 2.01. It holds 13 reactions and 14 genes.

reaction | equation | compartment | EC | gene rule | PMID
4-amino-5-hydroxymethyl-2-methylpyrimidine synthetase | 5-amino-1-(5-phospho-D-ribosyl)imidazole + H2O -> 4-Amino-5-hydroxymethyl-2-methylpyrimidine + glycolaldehyde + 0.5 O2 + phosphate | cytosol | - | B740_RS0117025 | -
hydroxymethylpyrimidine kinase (ATP) | 4-Amino-5-hydroxymethyl-2-methylpyrimidine + ATP -> 4-Amino-2-methyl-5-phosphomethylpyrimidine + ADP + H+ | cytosol | 2.7.1.49 | B740_RS0113875 | -
phosphomethylpyrimidine kinase | 4-Amino-2-methyl-5-phosphomethylpyrimidine + ATP -> 2-Methyl-4-amino-5-hydroxymethylpyrimidine diphosphate + ADP | cytosol | 2.7.4.7 | 1221244.3.2606_18.peg | -
thiamine-phosphate diphosphorylase | 2-Methyl-4-amino-5-hydroxymethylpyrimidine diphosphate + 4-Methyl-5-(2-phosphoethyl)-thiazole + H+ -> Diphosphate + Thiamin monophosphate | cytosol | 2.5.1.3 | B740_RS0115290 | -
thiamine-phosphate kinase | ATP + Thiamin monophosphate -> ADP + Thiamine diphosphate | cytosol | 2.7.4.16 | B740_RS0108595 | -
Thiamine-phosphate diphosphorylase | 2-Methyl-4-amino-5-hydroxymethylpyrimidine diphosphate + 4-Methyl-5-[2-(phosphonooxy)ethyl]-1,3-thiazole-2-carboxylate + 2 H+ <-> CO2 + Diphosphate + Thiamin monophosphate | cytosol | - | 1221244.3.2882_5.peg | -
4-amino-2-methyl-5-phosphomethylpyrimidine synthetase | 5-amino-1-(5-phospho-D-ribosyl)imidazole + H2O + NAD+ -> 4-Amino-2-methyl-5-phosphomethylpyrimidine + 2 Formate + 3 H+ + NADH | cytosol | - | - | -
4-amino-2-methyl-5-phosphomethylpyrimidine synthetase | 5-amino-1-(5-phospho-D-ribosyl)imidazole + S-Adenosyl-L-methionine -> 4-Amino-2-methyl-5-phosphomethylpyrimidine + carbon monoxide + 5-Deoxyadenosine + Formate + 2 H+ + L-methionine | cytosol | - | 1221244.3.3225_16.peg | -
Glycine oxidase | Glycine + O2 -> Hydrogen peroxide + Iminoglycine | cytosol | 1.4.3.19 | 1221244.3.1945.peg | -
Thiazole synthase | 1-deoxy-D-xylulose 5-phosphate + Iminoglycine + Thiocarboxy-[ThiS protein] <-> 2-[(2R,5Z)-2-Carboxy-4-methylthiazol-5(2H)-ylidene]ethyl phosphate + 2 H2O + H+ + [ThiS protein] | cytosol | - | 1221244.3.362.peg | -
Glycine oxidase | Glycine + H2O + O2 -> glyoxylate + Hydrogen peroxide + Ammonium | cytosol | 1.4.3.19, 1.4.3.3 | B740_RS0110470 | -
hydroxyethylthiazole kinase | 4-Methyl-5-(2-hydroxyethyl)-thiazole + ATP -> 4-Methyl-5-(2-phosphoethyl)-thiazole + ADP + H+ | cytosol | 2.7.1.50 | B740_RS0112370 | -
thiazole phosphate synthesis | ATP + L-cysteine + 1-deoxy-D-xylulose 5-phosphate + L-tyrosine -> 4-Hydroxy-benzyl alcohol + 4-Methyl-5-(2-phosphoethyl)-thiazole + L-alanine + AMP + CO2 + H2O + H+ + Diphosphate | cytosol | - | unknown genes and B740_RS0115565 and B740_RS0101940 and B740_RS0101935 | -

Genes: B740_RS0117025, 1221244.3.3225_16.peg, 1221244.3.362.peg, 1221244.3.1945.peg, B740_RS0110470, B740_RS0112370, B740_RS0113875, 1221244.3.2606_18.peg, B740_RS0115565, B740_RS0101940, B740_RS0101935, B740_RS0108595, B740_RS0115290, 1221244.3.2882_5.peg